sucrose biosynthesis III in an organism or community that the file does not name
Subsystem of BU (cumbof/muODE), a genome-scale metabolic model of an organism or community that the file does not name. It holds 4 reactions and 2 genes.

reaction | equation | compartment | EC | gene rule | PMID
rxn00558_c0: D-glucose-6-phosphate aldose-ketose-isomerase | D-glucose-6-phosphate <-> D-fructose-6-phosphate | cytosol | 5.3.1.9 | CP102263_1_1572 or CP102263_1_3765 | -
rxn02380_c0: beta-D-Glucose 6-phosphate ketol-isomerase | beta-D-Glucose 6-phosphate <-> D-fructose-6-phosphate | cytosol | 5.3.1.9 | CP102263_1_1572 or CP102263_1_3765 | -
rxn01977_c0: alpha-D-Glucose 6-phosphate ketol-isomerase | D-glucose-6-phosphate <-> beta-D-Glucose 6-phosphate | cytosol | 5.3.1.9 | CP102263_1_1572 or CP102263_1_3765 | -
rxn15364_c0: alpha-D-Glucose 6-phosphate ketol-isomerase | 6-O-phosphonato-alpha-D-glucopyranose <-> 6-O-phosphonato-beta-D-fructofuranose | cytosol | 5.3.1.9 | CP102263_1_1572 or CP102263_1_3765 | -